Biosynthesis of secondary metabolites - Rhododendron vialii (part 4 of 5)
KEGG pathway rvl01110
Organism: Rhododendron vialii (Eukaryotes > Plants > Eudicots > Heath family)
Derived from the reference map by orthology, which does not show that the pathway is active here.

Further reactions
* 2-Oxoglutarate <=> Succinyl-CoA. 2-Oxoglutarate + CoA + NAD+ <=> Succinyl-CoA + CO2 + NADH + H+ (R08549, EC 1.2.1.105). Catalysed by 2-oxoglutarate dehydrogenase E1 component: 131300011, 131302044, 131319128; dihydrolipoyl dehydrogenase: 131316395, 131322272, 131325634; 2-oxoglutarate dehydrogenase E2 component (dihydrolipoamide succinyltransferase): 131323290, 131330507.
* L-Glutamate <=> L-Glutamyl 5-phosphate. ATP + L-Glutamate <=> ADP + L-Glutamyl 5-phosphate (R00239, EC 2.7.2.11). Catalysed by delta-1-pyrroline-5-carboxylate synthetase: 131300117, 131323269.
* L-Glutamate <=> N-Acetyl-L-glutamate. Acetyl-CoA + L-Glutamate <=> CoA + N-Acetyl-L-glutamate (R00259, EC 2.3.1.1). Catalysed by glutamate N-acetyltransferase / amino-acid N-acetyltransferase: 131322819; amino-acid N-acetyltransferase: 131304022, 131336445.
* N-Acetyl-L-glutamate <=> N-Acetyl-L-glutamate 5-phosphate. ATP + N-Acetyl-L-glutamate <=> ADP + N-Acetyl-L-glutamate 5-phosphate (R02649, EC 2.7.2.8). Catalysed by acetylglutamate kinase: 131332854.
* Uroporphyrinogen I <=> Coproporphyrinogen I. Uroporphyrinogen I <=> Coproporphyrinogen I + 4 CO2 (R04972, EC 4.1.1.37). Catalysed by uroporphyrinogen decarboxylase: 131300939, 131331528.
* Coproporphyrinogen III <=> Coproporphyrin III. Coproporphyrinogen III + 3 Oxygen <=> Coproporphyrin III + 3 Hydrogen peroxide (R04178, EC 1.3.3.15). Catalysed by protoporphyrinogen/coproporphyrinogen III oxidase: 131304081, 131312664.
* Protoporphyrin <=> Magnesium protoporphyrin. ATP + Protoporphyrin + Magnesium cation + H2O <=> ADP + Orthophosphate + Magnesium protoporphyrin + 2 H+ (R03877, EC 6.6.1.1). Catalysed by magnesium chelatase subunit H: 131322843; magnesium chelatase subunit D: 131314536; magnesium chelatase subunit I: 131315895.
* Magnesium protoporphyrin <=> Magnesium protoporphyrin monomethyl ester. S-Adenosyl-L-methionine + Magnesium protoporphyrin <=> S-Adenosyl-L-homocysteine + Magnesium protoporphyrin monomethyl ester (R04237, EC 2.1.1.11). Catalysed by magnesium-protoporphyrin O-methyltransferase: 131335246.
* Magnesium protoporphyrin monomethyl ester <=> 13(1)-Hydroxy-magnesium-protoporphyrin IX 13-monomethyl ester. Magnesium protoporphyrin monomethyl ester + NADPH + H+ + Oxygen <=> 13(1)-Hydroxy-magnesium-protoporphyrin IX 13-monomethyl ester + NADP+ + H2O (R06265, EC 1.14.13.81). Catalysed by magnesium-protoporphyrin IX monomethyl ester (oxidative) cyclase: 131323244.
* 13(1)-Hydroxy-magnesium-protoporphyrin IX 13-monomethyl ester <=> 13(1)-Oxo-magnesium-protoporphyrin IX 13-monomethyl ester. 13(1)-Hydroxy-magnesium-protoporphyrin IX 13-monomethyl ester + NADPH + H+ + Oxygen <=> 13(1)-Oxo-magnesium-protoporphyrin IX 13-monomethyl ester + NADP+ + 2 H2O (R06266, EC 1.14.13.81). Catalysed by magnesium-protoporphyrin IX monomethyl ester (oxidative) cyclase: 131323244.
* 13(1)-Oxo-magnesium-protoporphyrin IX 13-monomethyl ester <=> Divinylprotochlorophyllide. 13(1)-Oxo-magnesium-protoporphyrin IX 13-monomethyl ester + NADPH + H+ + Oxygen <=> Divinylprotochlorophyllide + NADP+ + 2 H2O (R06267, EC 1.14.13.81). Catalysed by magnesium-protoporphyrin IX monomethyl ester (oxidative) cyclase: 131323244.
* Heme <=> Heme O. Heme + H2O + trans,trans-Farnesyl diphosphate <=> Heme O + Diphosphate (R07411, EC 2.5.1.141). Catalysed by heme o synthase: 131318674.
* Heme O <=> Heme A. Heme O + H2O + 2 Acceptor <=> Heme A + 2 Reduced acceptor (R07412, EC 1.17.99.9). Catalysed by heme a synthase: 131321894.
* Heme <=> Biliverdin. Heme + 6 Reduced ferredoxin + 3 Oxygen + 6 H+ <=> Biliverdin + Fe2+ + CO + 6 Oxidized ferredoxin + 3 H2O (R11579, EC 1.14.15.20). Catalysed by heme oxygenase (biliverdin-producing, ferredoxin): 131316261.
* 3-Phospho-D-glycerate <=> 3-Phospho-D-glyceroyl phosphate. ATP + 3-Phospho-D-glycerate <=> ADP + 3-Phospho-D-glyceroyl phosphate (R01512, EC 2.7.2.3). Catalysed by phosphoglycerate kinase: 131304831, 131321006, 131321828, 131326184.
* 3-Phospho-D-glycerate <=> 3-Phosphonooxypyruvate. 3-Phospho-D-glycerate + NAD+ <=> 3-Phosphonooxypyruvate + NADH + H+ (R01513, EC 1.1.1.95). Catalysed by D-3-phosphoglycerate dehydrogenase / 2-oxoglutarate reductase: 131309728, 131327962, 131331255.
* L-Serine <=> Pyruvate. L-Serine <=> Pyruvate + Ammonia (R00220, EC 4.3.1.19). Catalysed by threonine dehydratase: 131324679.
* L-Serine <=> O-Phospho-L-serine. O-Phospho-L-serine + H2O <=> L-Serine + Orthophosphate (R00582, EC 3.1.3.3). Catalysed by phosphoserine phosphatase: 131299173.
* O-Phospho-L-serine <=> 3-Phosphonooxypyruvate. O-Phospho-L-serine + 2-Oxoglutarate <=> 3-Phosphonooxypyruvate + L-Glutamate (R04173, EC 2.6.1.52). Catalysed by phosphoserine aminotransferase: 131303658.
* L-Cystathionine <=> L-Homocysteine. L-Cystathionine + H2O <=> L-Homocysteine + Ammonia + Pyruvate (R01286, EC 4.4.1.13). Catalysed by cysteine-S-conjugate beta-lyase: 131319154.
* 2-(2'-Methylthio)ethylmalic acid <=> 3-(2'-Methylthio)ethylmalic acid (R08620, EC 4.2.1.170). Catalysed by 3-isopropylmalate/(R)-2-methylmalate dehydratase large subunit: 131321995, 131334530.
* 2-Oxo-5-methylthiopentanoic acid <=> Homomethionine. 2-Oxo-5-methylthiopentanoic acid + L-Amino acid <=> Homomethionine + 2-Oxo acid (R08622, EC 2.6.1.-). Catalysed by branched-chain amino acid aminotransferase: 131302294, 131304088, 131329872, 131332481.
* 4-Methylthiobutylthiohydroximate <=> 3-Methylthiopropyl-desulfoglucosinolate. 4-Methylthiobutylthiohydroximate + UDP-glucose <=> 3-Methylthiopropyl-desulfoglucosinolate + UDP (R08668, EC 2.4.1.195). Catalysed by N-hydroxythioamide S-beta-glucosyltransferase: 131310312, 131310313, 131310314.
* L-Homocysteine <=> L-Methionine. 5-Methyltetrahydropteroyltri-L-glutamate + L-Homocysteine <=> Tetrahydropteroyltri-L-glutamate + L-Methionine (R04405, EC 2.1.1.14). Catalysed by 5-methyltetrahydropteroyltriglutamate--homocysteine methyltransferase: 131312479, 131318484, 131321079.
* L-Homocysteine <=> L-Methionine. S-Methyl-L-methionine + L-Homocysteine <=> 2 L-Methionine (R11063, EC 2.1.1.10). Catalysed by homocysteine S-methyltransferase: 131310794, 131315884, 131333777.
* 2-Phospho-D-glycerate <=> Phosphoenolpyruvate. 2-Phospho-D-glycerate <=> Phosphoenolpyruvate + H2O (R00658, EC 4.2.1.11). Catalysed by enolase 1/2/3: 131307383, 131314369, 131318394, 131319121.
* 2-Phospho-D-glycerate <=> 3-Phospho-D-glycerate (R01518, EC 5.4.2.11, 5.4.2.12). Catalysed by 2,3-bisphosphoglycerate-dependent phosphoglycerate mutase: 131302445, 131329206, 131332127; 2,3-bisphosphoglycerate-independent phosphoglycerate mutase: 131311846, 131326206; 2,3-bisphosphoglycerate-dependent phosphoglycerate mutase: 131304287, 131331165, 131336578.
* Ammonia <=> L-Glutamine. L-Glutamine + H2O <=> L-Glutamate + Ammonia (R00256, EC 6.3.5.5). Catalysed by carbamoyl-phosphate synthase large subunit: 131317270; carbamoyl-phosphate synthase small subunit: 131336366.
* L-Proline <=> (S)-1-Pyrroline-5-carboxylate. L-Proline + NAD+ <=> (S)-1-Pyrroline-5-carboxylate + NADH + H+ (R01248, EC 1.5.1.2). Catalysed by pyrroline-5-carboxylate reductase: 131314722, 131318625.
* L-Proline <=> (S)-1-Pyrroline-5-carboxylate. L-Proline + NADP+ <=> (S)-1-Pyrroline-5-carboxylate + NADPH + H+ (R01251, EC 1.5.1.2). Catalysed by pyrroline-5-carboxylate reductase: 131314722, 131318625.
* L-Proline <=> (S)-1-Pyrroline-5-carboxylate. L-Proline + Quinone <=> (S)-1-Pyrroline-5-carboxylate + Hydroquinone (R01253, EC 1.5.5.2). Catalysed by proline dehydrogenase: 131304581, 131335062, 131335063.
* ATP + Glycerol <=> ADP + sn-Glycerol 3-phosphate (R00847, EC 2.7.1.30). Catalysed by glycerol kinase: 131335381.
* Links sn-Glycerol 3-phosphate and Glycerol. sn-Glycerol 3-phosphate + H2O <=> Glycerol + Orthophosphate (R00841, EC 3.1.3.21). Catalysed by (DL)-glycerol-3-phosphatase: 131320896.
* ADP <=> ATP. ATP + H2O <=> ADP + Orthophosphate (R00086, EC 3.6.1.15, 3.6.1.5). Catalysed by nucleoside-triphosphatase: 131303542; apyrase: 131313582, 131324393.
* Links 1-Acylglycerol and Glycerol. 1-Acylglycerol + H2O <=> Glycerol + Fatty acid (R01351, EC 3.1.1.23). Catalysed by acylglycerol lipase: 131312065, 131312938.
* Links D-Glyceraldehyde and D-Glycerate. D-Glyceraldehyde + NAD+ + H2O <=> D-Glycerate + NADH + H+ (R01752, EC 1.2.1.3). Catalysed by aldehyde dehydrogenase (NAD+): 131298120, 131298406, 131303574, 131307290, 131310286, 131314598, 131324628; aldehyde dehydrogenase family 7 member A1: 131311412.
* Links Triacylglycerol and 1,2-Diacyl-sn-glycerol. Triacylglycerol + H2O <=> 1,2-Diacyl-sn-glycerol + Fatty acid (R02250, EC 3.1.1.3). Catalysed by TAG lipase / steryl ester hydrolase / phospholipase A2 / LPA acyltransferase: 131318610, 131324348.
* 1,2-Diacyl-sn-glycerol <=> Phosphatidate. Phosphatidate + H2O <=> 1,2-Diacyl-sn-glycerol + Orthophosphate (R02239, EC 3.1.3.4). Catalysed by phosphatidate phosphatase LPIN: 131325840, 131331193; diacylglycerol diphosphate phosphatase / phosphatidate phosphatase: 131302094, 131302577, 131311006, 131311160.
* Phosphatidylserine <=> Phosphatidylethanolamine. Phosphatidylserine <=> Phosphatidylethanolamine + CO2 (R02055, EC 4.1.1.65). Catalysed by phosphatidylserine decarboxylase: 131308854, 131324962.
* Phosphatidylethanolamine <=> Phosphatidate. Phosphatidylethanolamine + H2O <=> Ethanolamine + Phosphatidate (R02051, EC 3.1.4.4). Catalysed by phospholipase D1/2: 131299090, 131308432, 131309900, 131316004, 131323231, 131324556, 131325948, 131330892, 131332262, 131332440, 131333296, 131335420; phospholipase D3/4: 131317814.
* Phosphatidate <=> CDP-diacylglycerol. CTP + Phosphatidate <=> Diphosphate + CDP-diacylglycerol (R01799, EC 2.7.7.41). Catalysed by phosphatidate cytidylyltransferase: 131315207, 131329589, 131333154.
* Phosphatidylcholine <=> Phosphatidate. Phosphatidylcholine + H2O <=> Phosphatidate + Choline (R01310, EC 3.1.4.4). Catalysed by phospholipase D1/2: 131299090, 131308432, 131309900, 131316004, 131323231, 131324556, 131325948, 131330892, 131332262, 131332440, 131333296, 131335420; phospholipase D3/4: 131317814.
* Phosphatidate <=> 1-Acyl-sn-glycerol 3-phosphate. Phosphatidate + CoA <=> 1-Acyl-sn-glycerol 3-phosphate + Acyl-CoA (R02241, EC 2.3.1.51). Catalysed by 1-acyl-sn-glycerol-3-phosphate acyltransferase: 131303410; lysocardiolipin and lysophospholipid acyltransferase: 131325683, 131331078; lysophospholipid acyltransferase: 131332329; lysophosphatidic acid acyltransferase / lysophosphatidylinositol acyltransferase: 131314600, 131320813, 131333438; TAG lipase / steryl ester hydrolase / phospholipase A2 / LPA acyltransferase: 131318610, 131324348.
* Phosphatidylcholine <=> 1,2-Diacyl-sn-glycerol. Phosphatidylcholine + H2O <=> 1,2-Diacyl-sn-glycerol + Choline phosphate (R01312, EC 3.1.4.3). Catalysed by phospholipase C: 131312575, 131314320, 131319522, 131334183, 131335178, 131336295.
* 1,2-Diacyl-sn-glycerol <=> Phosphatidate. ATP + 1,2-Diacyl-sn-glycerol <=> ADP + Phosphatidate (R02240, EC 2.7.1.107). Catalysed by diacylglycerol kinase (ATP): 131299199, 131303588, 131311935, 131320873, 131321933, 131322689, 131329864, 131330575, 131333042.
* Links 1,2-Diacyl-sn-glycerol and Triacylglycerol. Phospholipid + 1,2-Diacyl-sn-glycerol <=> Lysophospholipid + Triacylglycerol (R05333, EC 2.3.1.158). Catalysed by phospholipid:diacylglycerol acyltransferase: 131310725, 131313469, 131320048.
* Links Triacylglycerol and 1,2-Diacyl-sn-glycerol. Triacylglycerol + CoA <=> 1,2-Diacyl-sn-glycerol + Acyl-CoA (R02251, EC 2.3.1.20). Catalysed by diacylglycerol O-acyltransferase 1: 131325398; diacylglycerol O-acyltransferase 2, plant: 131299049, 131304251, 131304252; diacylglycerol O-acyltransferase 3, plant: 131324347; diacylglycerol/phytol O-acyltransferase: 131303886, 131303887, 131327418.
* Links 1,2-Diacyl-sn-glycerol and Sulfoquinovosyldiacylglycerol. UDP-6-sulfoquinovose + 1,2-Diacyl-sn-glycerol <=> Sulfoquinovosyldiacylglycerol + UDP (R06867). Catalysed by sulfoquinovosyltransferase: 131324826, 131326299.
* Phosphatidylcholine <=> (9Z,12Z,15Z)-Octadecatrienoic acid. Phosphatidylcholine + H2O <=> 1-Acyl-sn-glycero-3-phosphocholine + (9Z,12Z,15Z)-Octadecatrienoic acid (R07859, EC 3.1.1.4). Catalysed by secretory phospholipase A2: 131306473, 131306508, 131320940; TAG lipase / steryl ester hydrolase / phospholipase A2 / LPA acyltransferase: 131318610, 131324348.
* Phosphatidylcholine <=> (9Z,12Z,15Z)-Octadecatrienoic acid. Phosphatidylcholine + H2O <=> 2-Acyl-sn-glycero-3-phosphocholine + (9Z,12Z,15Z)-Octadecatrienoic acid (R07860, EC 3.1.1.32). Catalysed by phospholipase A1: 131326222, 131331805; phospholipase A1: 131314050, 131314486, 131327209.
* Phosphatidylethanolamine <=> 1,2-Diacyl-sn-glycerol. Phosphatidylethanolamine + H2O <=> 1,2-Diacyl-sn-glycerol + Ethanolamine phosphate (R02052, EC 3.1.4.3, 3.1.4.62). Catalysed by phospholipase C: 131312575, 131314320, 131319522, 131334183, 131335178, 131336295; ceramide phosphoethanolamine synthase / phosphatidylethanolamine phospholipase C: 131324799.
* Phosphatidyl-N-methylethanolamine <=> Phosphatidyl-N-dimethylethanolamine. S-Adenosyl-L-methionine + Phosphatidyl-N-methylethanolamine <=> S-Adenosyl-L-homocysteine + Phosphatidyl-N-dimethylethanolamine (R03424, EC 2.1.1.71). Catalysed by phosphatidyl-N-methylethanolamine N-methyltransferase: 131335334.
* Phosphatidyl-N-dimethylethanolamine <=> Phosphatidylcholine. S-Adenosyl-L-methionine + Phosphatidyl-N-dimethylethanolamine <=> S-Adenosyl-L-homocysteine + Phosphatidylcholine (R01320, EC 2.1.1.71). Catalysed by phosphatidyl-N-methylethanolamine N-methyltransferase: 131335334.
* Phosphatidylethanolamine <=> 1,2-Diacyl-sn-glycerol. CDP-ethanolamine + 1,2-Diacyl-sn-glycerol <=> CMP + Phosphatidylethanolamine (R02057, EC 2.7.8.1). Catalysed by ethanolaminephosphotransferase: 131307996, 131310469.
* Phosphatidylserine <=> Phosphatidylethanolamine. Phosphatidylethanolamine + L-Serine <=> Phosphatidylserine + Ethanolamine (R07376, EC 2.7.8.29). Catalysed by phosphatidylserine synthase 2: 131302080.
* ADP <=> ATP. ATP + NDP <=> ADP + Nucleoside triphosphate (R00331, EC 2.7.4.6). Catalysed by nucleoside-diphosphate kinase: 131311566, 131317910, 131333496, 131334455.
* L-Ornithine <=> L-Glutamate 5-semialdehyde. L-Ornithine + 2-Oxoglutarate <=> L-Glutamate 5-semialdehyde + L-Glutamate (R00667, EC 2.6.1.13). Catalysed by ornithine--oxo-acid transaminase: 131314189.
* L-Glutamate 5-semialdehyde <=> L-Glutamyl 5-phosphate. L-Glutamate 5-semialdehyde + Orthophosphate + NADP+ <=> L-Glutamyl 5-phosphate + NADPH + H+ (R03313, EC 1.2.1.41). Catalysed by delta-1-pyrroline-5-carboxylate synthetase: 131300117, 131323269.
* N-Acetyl-L-glutamate 5-semialdehyde <=> N-Acetyl-L-glutamate 5-phosphate. N-Acetyl-L-glutamate 5-semialdehyde + Orthophosphate + NADP+ <=> N-Acetyl-L-glutamate 5-phosphate + NADPH + H+ (R03443, EC 1.2.1.38). Catalysed by N-acetyl-gamma-glutamyl-phosphate reductase: 131326739.
* L-Ornithine <=> Putrescine. L-Ornithine <=> Putrescine + CO2 (R00670, EC 4.1.1.17). Catalysed by ornithine decarboxylase: 131330326, 131330891.
* N-Methylputrescine <=> 1-Methylpyrrolinium. N-Methylputrescine + Oxygen + H+ <=> 1-Methylpyrrolinium + Hydrogen peroxide + Ammonia (R04027, EC 1.4.3.21). Catalysed by primary-amine oxidase: 131309915, 131310184, 131310867, 131324202, 131324396, 131324397, 131330153.
* S-Adenosylmethioninamine + Putrescine <=> Spermidine. S-Adenosylmethioninamine + Putrescine <=> 5'-Methylthioadenosine + Spermidine (R01920, EC 2.5.1.16). Catalysed by spermidine synthase: 131310288, 131319746.
* sn-Glycerol 3-phosphate <=> Glycerone phosphate. sn-Glycerol 3-phosphate + NAD+ <=> Glycerone phosphate + NADH + H+ (R00842, EC 1.1.1.8). Catalysed by glycerol-3-phosphate dehydrogenase (NAD+): 131304758, 131304760, 131319232, 131320647, 131334707.
* sn-Glycerol 3-phosphate <=> Glycerone phosphate. sn-Glycerol 3-phosphate + FAD <=> Glycerone phosphate + FADH2 (R00848, EC 1.1.5.3). Catalysed by glycerol-3-phosphate dehydrogenase: 131300302, 131318679.
* sn-Glycerol 3-phosphate <=> 1-Acyl-sn-glycerol 3-phosphate. sn-Glycerol 3-phosphate + Acyl-CoA <=> 1-Acyl-sn-glycerol 3-phosphate + CoA (R00851, EC 2.3.1.15). Catalysed by glycerol-3-phosphate O-acyltransferase 3/4: 131308470, 131325550; glycerol-3-phosphate acyltransferase: 131314406, 131320427, 131325745, 131326115, 131329895, 131329897, 131332438.
* sn-Glycerol 3-phosphate <=> 2-Acyl-sn-glycerol 3-phosphate. sn-Glycerol 3-phosphate + Acyl-CoA <=> 2-Acyl-sn-glycerol 3-phosphate + CoA (R06872, EC 2.3.1.198). Catalysed by glycerol-3-phosphate acyltransferase: 131314406, 131320427, 131325745, 131326115, 131329895, 131329897, 131332438.
* D-Ribulose 5-phosphate <=> D-Xylulose 5-phosphate (R01529, EC 5.1.3.1). Catalysed by ribulose-phosphate 3-epimerase: 131304297, 131336509.
* 4-Hydroxy-3-polyprenylbenzoate <=> 3,4-Dihydroxy-5-polyprenylbenzoate. 4-Hydroxy-3-polyprenylbenzoate + 2 Reduced [2Fe-2S] ferredoxin + Oxygen + 2 H+ <=> 3,4-Dihydroxy-5-polyprenylbenzoate + 2 Oxidized [2Fe-2S] ferredoxin + H2O (R08770, EC 1.14.15.45). Catalysed by 4-hydroxy-3-polyprenylbenzoate 5-hydroxylase / 2-methoxy-6-polyprenylphenol 4-hydroxylase: 131300399.
* 3,4-Dihydroxy-5-polyprenylbenzoate <=> 3-Methoxy-4-hydroxy-5-polyprenylbenzoate. 3,4-Dihydroxy-5-polyprenylbenzoate + S-Adenosyl-L-methionine <=> 3-Methoxy-4-hydroxy-5-polyprenylbenzoate + S-Adenosyl-L-homocysteine (R08771, EC 2.1.1.114). Catalysed by polyprenyldihydroxybenzoate methyltransferase / 3-demethylubiquinol 3-O-methyltransferase: 131329952.
* 3-Methoxy-4-hydroxy-5-polyprenylbenzoate <=> 2-Polyprenyl-6-methoxyphenol. 3-Methoxy-4-hydroxy-5-polyprenylbenzoate <=> 2-Polyprenyl-6-methoxyphenol + CO2 (R08772, EC 4.1.1.130). Catalysed by 4-hydroxy-3-methoxy-5-polyprenylbenzoate decarboxylase: 131301045.
* 2-Polyprenyl-6-methoxyphenol <=> 2-Polyprenyl-6-methoxy-1,4-benzoquinone. 2-Polyprenyl-6-methoxyphenol + Oxygen <=> 2-Polyprenyl-6-methoxy-1,4-benzoquinone + H2O (R08773, EC 1.14.13.-). Catalysed by 4-hydroxy-3-polyprenylbenzoate 5-hydroxylase / 2-methoxy-6-polyprenylphenol 4-hydroxylase: 131300399.
* 2-Polyprenyl-6-methoxy-1,4-benzoquinone <=> 2-Polyprenyl-3-methyl-6-methoxy-1,4-benzoquinone. 2-Polyprenyl-6-methoxy-1,4-benzoquinone + S-Adenosyl-L-methionine <=> 2-Polyprenyl-3-methyl-6-methoxy-1,4-benzoquinone + S-Adenosyl-L-homocysteine (R08774). Catalysed by 2-methoxy-6-polyprenyl-1,4-benzoquinol methylase: 131336681.
* 2-Polyprenyl-3-methyl-5-hydroxy-6-methoxy-1,4-benzoquinone <=> Ubiquinone. 2-Polyprenyl-3-methyl-5-hydroxy-6-methoxy-1,4-benzoquinone + S-Adenosyl-L-methionine <=> Ubiquinone + S-Adenosyl-L-homocysteine (R08781, EC 2.1.1.64). Catalysed by polyprenyldihydroxybenzoate methyltransferase / 3-demethylubiquinol 3-O-methyltransferase: 131329952.
* Indolylmethylthiohydroximate <=> Indolylmethyl-desulfoglucosinolate. Indolylmethylthiohydroximate + UDP-glucose <=> Indolylmethyl-desulfoglucosinolate + UDP (R08164, EC 2.4.1.195). Catalysed by N-hydroxythioamide S-beta-glucosyltransferase: 131310312, 131310313, 131310314.
* D-Fructose 6-phosphate <=> D-Fructose 1,6-bisphosphate. ATP + D-Fructose 6-phosphate <=> ADP + D-Fructose 1,6-bisphosphate (R00756, EC 2.7.1.11). Catalysed by 6-phosphofructokinase 1: 131298246, 131302390, 131316919, 131320108, 131320724, 131333211.
* D-Fructose 1,6-bisphosphate <=> Glycerone phosphate + D-Glyceraldehyde 3-phosphate (R01068, EC 4.1.2.13). Catalysed by fructose-bisphosphate aldolase, class I: 131308004, 131311952, 131311953, 131321903, 131324662.
* D-Glyceraldehyde 3-phosphate <=> Glycerone phosphate (R01015, EC 5.3.1.1). Catalysed by triosephosphate isomerase (TIM): 131308033, 131314727, 131320966, 131325095.
* D-Glyceraldehyde 3-phosphate <=> 3-Phospho-D-glyceroyl phosphate. D-Glyceraldehyde 3-phosphate + Orthophosphate + NAD+ <=> 3-Phospho-D-glyceroyl phosphate + NADH + H+ (R01061, EC 1.2.1.12). Catalysed by glyceraldehyde 3-phosphate dehydrogenase (phosphorylating): 131304411, 131309980, 131311100, 131311109, 131311308, 131329456.
* D-Glyceraldehyde 3-phosphate + D-Fructose 6-phosphate <=> D-Erythrose 4-phosphate + D-Xylulose 5-phosphate. D-Fructose 6-phosphate + D-Glyceraldehyde 3-phosphate <=> D-Erythrose 4-phosphate + D-Xylulose 5-phosphate (R01067, EC 2.2.1.1). Catalysed by transketolase: 131318863, 131334412.
* D-Glyceraldehyde 3-phosphate + Sedoheptulose 7-phosphate <=> D-Xylulose 5-phosphate + D-Ribose 5-phosphate. Sedoheptulose 7-phosphate + D-Glyceraldehyde 3-phosphate <=> D-Ribose 5-phosphate + D-Xylulose 5-phosphate (R01641, EC 2.2.1.1). Catalysed by transketolase: 131318863, 131334412.
* D-Ribose 5-phosphate <=> 5-Phospho-alpha-D-ribose 1-diphosphate. ATP + D-Ribose 5-phosphate <=> AMP + 5-Phospho-alpha-D-ribose 1-diphosphate (R01049, EC 2.7.6.1). Catalysed by ribose-phosphate pyrophosphokinase: 131333526, 131333693.
* D-Ribose 5-phosphate <=> D-Ribulose 5-phosphate (R01056, EC 5.3.1.6). Catalysed by ribose 5-phosphate isomerase A: 131302064, 131325270.
* D-Glyceraldehyde 3-phosphate + Sedoheptulose 7-phosphate <=> D-Erythrose 4-phosphate + D-Fructose 6-phosphate. Sedoheptulose 7-phosphate + D-Glyceraldehyde 3-phosphate <=> D-Erythrose 4-phosphate + D-Fructose 6-phosphate (R08575, EC 2.2.1.2). Catalysed by transaldolase: 131311896, 131331975.
* D-Fructose 6-phosphate <=> D-Fructose 1,6-bisphosphate. D-Fructose 1,6-bisphosphate + H2O <=> D-Fructose 6-phosphate + Orthophosphate (R00762, EC 3.1.3.11). Catalysed by fructose-1,6-bisphosphatase I: 131308551, 131308570, 131308845, 131324807, 131326594.
* D-Fructose 6-phosphate <=> D-Fructose 1,6-bisphosphate. Diphosphate + D-Fructose 6-phosphate <=> Orthophosphate + D-Fructose 1,6-bisphosphate (R00764, EC 2.7.1.90). Catalysed by diphosphate-dependent phosphofructokinase: 131315234, 131330720, 131330776.
* 2-Oxoadipate <=> Glutaryl-CoA. 2-Oxoadipate + CoA + NAD+ <=> Glutaryl-CoA + CO2 + NADH + H+ (R01933, EC 1.2.1.-). Catalysed by dihydrolipoyl dehydrogenase: 131316395, 131322272, 131325634; 2-oxoglutarate dehydrogenase E2 component (dihydrolipoamide succinyltransferase): 131323290, 131330507.
* L-2-Aminoadipate 6-semialdehyde <=> N6-(L-1,3-Dicarboxypropyl)-L-lysine. N6-(L-1,3-Dicarboxypropyl)-L-lysine + NAD+ + H2O <=> L-Glutamate + L-2-Aminoadipate 6-semialdehyde + NADH + H+ (R02313, EC 1.5.1.9). Catalysed by alpha-aminoadipic semialdehyde synthase: 131327279.
* N6-(L-1,3-Dicarboxypropyl)-L-lysine <=> L-Lysine. N6-(L-1,3-Dicarboxypropyl)-L-lysine + NADP+ + H2O <=> L-Lysine + 2-Oxoglutarate + NADPH + H+ (R00716, EC 1.5.1.8). Catalysed by alpha-aminoadipic semialdehyde synthase: 131327279.
* L-2-Aminoadipate <=> L-2-Aminoadipate 6-semialdehyde. L-2-Aminoadipate 6-semialdehyde + NAD+ + H2O <=> L-2-Aminoadipate + NADH + H+ (R03102, EC 1.2.1.31). Catalysed by aldehyde dehydrogenase family 7 member A1: 131311412.
* L-2-Aminoadipate <=> L-2-Aminoadipate 6-semialdehyde. L-2-Aminoadipate 6-semialdehyde + NADP+ + H2O <=> L-2-Aminoadipate + NADPH + H+ (R03103, EC 1.2.1.31). Catalysed by aldehyde dehydrogenase family 7 member A1: 131311412.
* Indole <=> L-Tryptophan. L-Serine + Indole <=> L-Tryptophan + H2O (R00674, EC 4.2.1.20). Catalysed by tryptophan synthase alpha chain: 131313687; tryptophan synthase beta chain: 131313453, 131314006, 131321704, 131330456; tryptophan synthase beta chain: 131336055.
* S-Adenosyl-L-methionine <=> S-Adenosylmethioninamine. S-Adenosyl-L-methionine + H+ <=> S-Adenosylmethioninamine + CO2 (R00178, EC 4.1.1.50). Catalysed by S-adenosylmethionine decarboxylase: 131298978, 131304578, 131310475, 131322476, 131325437.
* Gibberellin A9 <=> Gibberellin A51. Gibberellin A9 + 2-Oxoglutarate + Oxygen <=> Gibberellin A51 + Succinate + CO2 (R06337, EC 1.14.11.13). Catalysed by gibberellin 2beta-dioxygenase: 131304863, 131312435, 131314475, 131322380, 131323486, 131330389, 131335203.
* Gibberellin A51 <=> Gibberellin A51-catabolite (R06343, EC 1.14.11.13). Catalysed by gibberellin 2beta-dioxygenase: 131304863, 131312435, 131314475, 131322380, 131323486, 131330389, 131335203.
* L-Arginine <=> Urea + L-Ornithine. L-Arginine + H2O <=> L-Ornithine + Urea (R00551, EC 3.5.3.1). Catalysed by arginase: 131333666.
* L-Arginine <=> Agmatine. L-Arginine <=> Agmatine + CO2 (R00566, EC 4.1.1.19). Catalysed by arginine decarboxylase: 131308008.
* Agmatine <=> N-Carbamoylputrescine. Agmatine + H2O <=> N-Carbamoylputrescine + Ammonia (R01416, EC 3.5.3.12). Catalysed by agmatine deiminase: 131298011.
* Isocitrate <=> 2-Oxoglutarate. Isocitrate + NAD+ <=> 2-Oxoglutarate + CO2 + NADH + H+ (R00709, EC 1.1.1.41). Catalysed by isocitrate dehydrogenase (NAD+): 131299083, 131302637, 131324736, 131325539, 131325751.
* Isocitrate <=> Oxalosuccinate. Isocitrate + NADP+ <=> Oxalosuccinate + NADPH + H+ (R01899, EC 1.1.1.42). Catalysed by isocitrate dehydrogenase: 131298319, 131298858, 131302691.
* Oxalosuccinate <=> 2-Oxoglutarate. Oxalosuccinate <=> 2-Oxoglutarate + CO2 (R00268, EC 1.1.1.42). Catalysed by isocitrate dehydrogenase: 131298319, 131298858, 131302691.
* (S)-Malate <=> Fumarate. (S)-Malate <=> Fumarate + H2O (R01082, EC 4.2.1.2). Catalysed by fumarate hydratase, class II: 131315045, 131330670, 131330709, 131332305.
* D-Glucose 1-phosphate <=> ADP-glucose. ADP-glucose + H2O <=> AMP + D-Glucose 1-phosphate (R00951, EC 3.6.1.21). Catalysed by ADP-sugar diphosphatase: 131336427.
* D-Glucose 1-phosphate <=> alpha-D-Glucose 6-phosphate (R00959, EC 5.4.2.2). Catalysed by phosphoglucomutase: 131301859, 131318967, 131333850.
* alpha-D-Glucose 6-phosphate <=> beta-D-Glucose 6-phosphate (R02739, EC 5.1.3.15, 5.3.1.9). Catalysed by glucose-6-phosphate 1-epimerase: 131311536, 131312046, 131315799, 131315972, 131332483, 131334602; glucose-6-phosphate isomerase: 131331049, 131331388.
* beta-D-Glucose 6-phosphate <=> D-Glucono-1,5-lactone 6-phosphate. beta-D-Glucose 6-phosphate + NADP+ <=> D-Glucono-1,5-lactone 6-phosphate + NADPH + H+ (R02736, EC 1.1.1.363, 1.1.1.49). Catalysed by glucose-6-phosphate 1-dehydrogenase: 131304885, 131307844, 131310964, 131328809.
* D-Glucono-1,5-lactone 6-phosphate <=> 6-Phospho-D-gluconate. D-Glucono-1,5-lactone 6-phosphate + H2O <=> 6-Phospho-D-gluconate (R02035, EC 3.1.1.31). Catalysed by 6-phosphogluconolactonase: 131300472, 131301044, 131310557, 131315603, 131315616, 131319850, 131319851, 131326059.
* 6-Phospho-D-gluconate <=> D-Ribulose 5-phosphate. 6-Phospho-D-gluconate + NADP+ <=> D-Ribulose 5-phosphate + CO2 + NADPH + H+ (R01528, EC 1.1.1.44). Catalysed by 6-phosphogluconate dehydrogenase: 131301373, 131315562.
* 6-Phospho-D-gluconate <=> D-Ribulose 5-phosphate. 6-Phospho-D-gluconate + NAD+ <=> D-Ribulose 5-phosphate + CO2 + NADH + H+ (R10221, EC 1.1.1.343). Catalysed by 6-phosphogluconate dehydrogenase: 131301373, 131315562.
* beta-D-Glucose 6-phosphate <=> D-Glucono-1,5-lactone 6-phosphate. beta-D-Glucose 6-phosphate + NAD+ <=> D-Glucono-1,5-lactone 6-phosphate + NADH + H+ (R10907, EC 1.1.1.363). Catalysed by glucose-6-phosphate 1-dehydrogenase: 131304885, 131307844, 131310964, 131328809.
* alpha-D-Glucose 6-phosphate <=> beta-D-Fructose 6-phosphate (R02740, EC 5.3.1.9). Catalysed by glucose-6-phosphate isomerase: 131331049, 131331388.
* alpha-D-Glucose 6-phosphate <=> D-Fructose 6-phosphate (R13199, EC 5.3.1.9). Catalysed by glucose-6-phosphate isomerase: 131331049, 131331388.
* D-Glucose 1-phosphate <=> D-Glucose 6-phosphate (R08639, EC 5.4.2.2). Catalysed by phosphoglucomutase: 131301859, 131318967, 131333850.
* D-Glucose 6-phosphate <=> D-Glucose. ATP + D-Glucose <=> ADP + D-Glucose 6-phosphate (R00299, EC 2.7.1.1). Catalysed by hexokinase: 131298162, 131304012, 131320117, 131325449, 131329813.
* D-Gluconic acid <=> 6-Phospho-D-gluconate. ATP + D-Gluconic acid <=> ADP + 6-Phospho-D-gluconate (R01737, EC 2.7.1.12). Catalysed by gluconokinase: 131319934.
* D-Glucose 6-phosphate <=> D-Fructose 6-phosphate (R00771, EC 5.3.1.9). Catalysed by glucose-6-phosphate isomerase: 131331049, 131331388.
* D-Glucose 6-phosphate <=> 1D-myo-Inositol 3-phosphate (R07324, EC 5.5.1.4). Catalysed by myo-inositol-1-phosphate synthase: 131298195.
* 1D-myo-Inositol 3-phosphate <=> myo-Inositol. 1D-myo-Inositol 3-phosphate + H2O <=> myo-Inositol + Orthophosphate (R01187, EC 3.1.3.25). Catalysed by myo-inositol-1(or 4)-monophosphatase: 131313358, 131313770; inositol-phosphate phosphatase / L-galactose 1-phosphate phosphatase: 131310556, 131312893; inositol-phosphate phosphatase / L-galactose 1-phosphate phosphatase / histidinol-phosphatase: 131307958, 131325178.
* 1D-myo-Inositol 3-phosphate <=> myo-Inositol. ATP + myo-Inositol <=> ADP + 1D-myo-Inositol 3-phosphate (R07279, EC 2.7.1.64). Catalysed by 1D-myo-inositol 3-kinase: 131314313.
* Starch <=> D-Glucose 1-phosphate. Starch + Orthophosphate <=> Amylose + D-Glucose 1-phosphate (R02111, EC 2.4.1.1). Catalysed by glycogen phosphorylase: 131302257, 131314359; 4-alpha-glucanotransferase: 131303683, 131318780.
* Starch <=> Maltose + Dextrin. Starch <=> Dextrin + Maltose (R02112, EC 3.2.1.1, 3.2.1.2). Catalysed by alpha-amylase: 131311386, 131330881, 131331200, 131335684; beta-amylase: 131300338, 131307588, 131307695, 131311726, 131316332, 131323077, 131333227, 131334377.
* Maltodextrin <=> Maltose. Maltodextrin + H2O <=> Maltose (R11262, EC 3.2.1.1, 3.2.1.2). Catalysed by alpha-amylase: 131311386, 131330881, 131331200, 131335684; beta-amylase: 131300338, 131307588, 131307695, 131311726, 131316332, 131323077, 131333227, 131334377.
* alpha,alpha-Trehalose <=> D-Glucose. alpha,alpha-Trehalose + H2O <=> 2 D-Glucose (R00010, EC 3.2.1.28). Catalysed by alpha,alpha-trehalase: 131298260, 131317951.
* Naringenin <=> Eriodictyol. Naringenin + [Reduced NADPH---hemoprotein reductase] + Oxygen <=> Eriodictyol + [Oxidized NADPH---hemoprotein reductase] + H2O (R02442, EC 1.14.14.81, 1.14.14.82). Catalysed by flavonoid 3'-monooxygenase: 131299187, 131299194; flavonoid 3',5'-hydroxylase: 131312553, 131312554, 131319439, 131323252, 131324480.
* Eriodictyol <=> Taxifolin. Eriodictyol + 2-Oxoglutarate + Oxygen <=> Taxifolin + Succinate + CO2 (R03640, EC 1.14.11.9). Catalysed by naringenin 3-dioxygenase: 131298380, 131334463.
* Taxifolin <=> Quercetin. Taxifolin + 2-Oxoglutarate + Oxygen <=> Quercetin + Succinate + CO2 + H2O (R02160, EC 1.14.20.6). Catalysed by flavonol synthase: 131303780, 131307531, 131329983, 131329984.
* Isoquercitrin <=> Quercetin 3-O-beta-D-glucosyl-(1->2)-beta-D-glucoside. Isoquercitrin + UDP-glucose <=> Quercetin 3-O-beta-D-glucosyl-(1->2)-beta-D-glucoside + UDP (R06812, EC 2.4.1.239). Catalysed by flavonol-3-O-glucoside/galactoside glucosyltransferase: 131313271, 131313272, 131335104.
* Quercetin <=> Myricetin. Quercetin + [Reduced NADPH---hemoprotein reductase] + Oxygen <=> Myricetin + [Oxidized NADPH---hemoprotein reductase] + H2O (R10258, EC 1.14.14.81). Catalysed by flavonoid 3',5'-hydroxylase: 131312553, 131312554, 131319439, 131323252, 131324480.
* Myricetin <=> Laricitrin. Myricetin + S-Adenosyl-L-methionine <=> Laricitrin + S-Adenosyl-L-homocysteine (R06815, EC 2.1.1.267). Catalysed by flavonoid O-methyltransferase: 131311302, 131311303, 131311304.
* Laricitrin <=> Syringetin. Laricitrin + S-Adenosyl-L-methionine <=> Syringetin + S-Adenosyl-L-homocysteine (R06816, EC 2.1.1.267). Catalysed by flavonoid O-methyltransferase: 131311302, 131311303, 131311304.
* Taxifolin <=> Dihydromyricetin. Taxifolin + [Reduced NADPH---hemoprotein reductase] + Oxygen <=> Dihydromyricetin + [Oxidized NADPH---hemoprotein reductase] + H2O (R03639, EC 1.14.14.81). Catalysed by flavonoid 3',5'-hydroxylase: 131312553, 131312554, 131319439, 131323252, 131324480.
* Dihydromyricetin <=> Myricetin. Dihydromyricetin + 2-Oxoglutarate + Oxygen <=> Myricetin + Succinate + CO2 + H2O (R06539, EC 1.14.20.6). Catalysed by flavonol synthase: 131303780, 131307531, 131329983, 131329984.
* Eriodictyol <=> Pentahydroxyflavanone. Eriodictyol + [Reduced NADPH---hemoprotein reductase] + Oxygen <=> Pentahydroxyflavanone + [Oxidized NADPH---hemoprotein reductase] + H2O (R04902, EC 1.14.14.81). Catalysed by flavonoid 3',5'-hydroxylase: 131312553, 131312554, 131319439, 131323252, 131324480.
* Pentahydroxyflavanone <=> Dihydromyricetin. Pentahydroxyflavanone + 2-Oxoglutarate + Oxygen <=> Dihydromyricetin + Succinate + CO2 (R05039, EC 1.14.11.9). Catalysed by naringenin 3-dioxygenase: 131298380, 131334463.
* Eriodictyol <=> Luteolin. Eriodictyol + [Reduced NADPH---hemoprotein reductase] + Oxygen <=> Luteolin + [Oxidized NADPH---hemoprotein reductase] + 2 H2O (R12279, EC 1.14.19.76). Catalysed by flavone synthase II: 131314795.
* Apigenin <=> Luteolin. Apigenin + [Reduced NADPH---hemoprotein reductase] + Oxygen <=> Luteolin + [Oxidized NADPH---hemoprotein reductase] + H2O (R06537, EC 1.14.14.81, 1.14.14.82). Catalysed by flavonoid 3'-monooxygenase: 131299187, 131299194; flavonoid 3',5'-hydroxylase: 131312553, 131312554, 131319439, 131323252, 131324480.
* Naringenin <=> Apigenin. Naringenin + [Reduced NADPH---hemoprotein reductase] + Oxygen <=> Apigenin + [Oxidized NADPH---hemoprotein reductase] + 2 H2O (R12278, EC 1.14.19.76). Catalysed by flavone synthase II: 131314795.
* Succinate <=> Succinyl-CoA. GTP + Succinate + CoA <=> GDP + Orthophosphate + Succinyl-CoA (R00432, EC 6.2.1.4). Catalysed by succinyl-CoA synthetase alpha subunit: 131300590; succinyl-CoA synthetase beta subunit: 131313628.
* Succinate <=> Succinyl-CoA. ITP + Succinate + CoA <=> IDP + Orthophosphate + Succinyl-CoA (R00727, EC 6.2.1.4). Catalysed by succinyl-CoA synthetase alpha subunit: 131300590; succinyl-CoA synthetase beta subunit: 131313628.
* Succinate <=> Fumarate. Quinone + Succinate <=> Hydroquinone + Fumarate (R02164, EC 1.3.5.1). Catalysed by succinate dehydrogenase (ubiquinone) flavoprotein subunit: 131336714; succinate dehydrogenase (ubiquinone) iron-sulfur subunit: 131299014, 131302458.
* O-Phospho-L-homoserine <=> L-Cystathionine. O-Phospho-L-homoserine + L-Cysteine <=> L-Cystathionine + Orthophosphate (R13363, EC 2.5.1.160). Catalysed by plant cystathionine gamma-synthase: 131335105.
* L-Threonine <=> Glycine. L-Threonine <=> Glycine + Acetaldehyde (R00751, EC 4.1.2.48). Catalysed by threonine aldolase: 131301189, 131325874.
* L-Threonine <=> 2-Oxobutanoate. L-Threonine <=> 2-Oxobutanoate + Ammonia (R00996, EC 4.3.1.19). Catalysed by threonine dehydratase: 131324679.
* Daidzein <=> 2'-Hydroxydaidzein. Daidzein + [Reduced NADPH---hemoprotein reductase] + Oxygen <=> 2'-Hydroxydaidzein + [Oxidized NADPH---hemoprotein reductase] + H2O (R06606, EC 1.14.14.90). Catalysed by isoflavone/4'-methoxyisoflavone 2'-hydroxylase: 131298400, 131302933, 131303661, 131303822, 131303929, 131304147, 131304381, 131304383, 131304384, 131304389, 131331278, 131331283, 131331284.
* Pseudobaptigenin <=> 2',7-Dihydroxy-4',5'-methylenedioxyisoflavone. Pseudobaptigenin + [Reduced NADPH---hemoprotein reductase] + Oxygen <=> 2',7-Dihydroxy-4',5'-methylenedioxyisoflavone + [Oxidized NADPH---hemoprotein reductase] + H2O (R07746, EC 1.14.14.90). Catalysed by isoflavone/4'-methoxyisoflavone 2'-hydroxylase: 131298400, 131302933, 131303661, 131303822, 131303929, 131304147, 131304381, 131304383, 131304384, 131304389, 131331278, 131331283, 131331284.
* Abscisate <=> 8'-Hydroxyabscisate. Abscisate + [Reduced NADPH---hemoprotein reductase] + Oxygen <=> 8'-Hydroxyabscisate + [Oxidized NADPH---hemoprotein reductase] + H2O (R07202, EC 1.14.14.137). Catalysed by (+)-abscisic acid 8'-hydroxylase: 131307672, 131308449, 131314694, 131326245, 131331201, 131333174, 131334037.
